AGORA 1.03 Paracoccus yeei ATCC BAA-599: Lysine metabolism
Organism: Paracoccus yeei ATCC BAA-599
12 reactions and 11 genes.

- N2-Acetyl-L-aminoadipyl-delta-phosphate + NADPH => N2-Acetyl-L-aminoadipate semialdehyde + NADP+ + phosphate in the cytosol. Lysine biosynthesis AAA pathway 2/AcetylCoA to Lysine, encoded by g.242186.CDS.3409.
- H2O + N6-Acetyl-LL-2,6-diaminoheptanedioate <=> LL-2,6-Diaminoheptanedioate + acetate in the cytosol. N-acetyl-L,L-diaminopimelate deacetylase (EC 3.5.1.47), encoded by g.242186.CDS.758.
- LL-2,6-Diaminoheptanedioate + 2-Oxoglutarate <=> L-glutamate(1-) + H2O + H+ + 2,3,4,5-Tetrahydrodipicolinate in the cytosol. L,L-diaminopimelate aminotransferase, no gene assigned.
- 2-Oxoglutarate + N-Succinyl-LL-2,6-diaminoheptanedioate <=> L-glutamate(1-) + N-Succinyl-2-L-amino-6-oxoheptanedioate in the cytosol. succinyldiaminopimelate transaminase (EC 2.6.1.17), encoded by g.242186.CDS.2353.
- 2,3-Dihydrodipicolinate + H+ + NADPH <=> NADP+ + 2,3,4,5-Tetrahydrodipicolinate in the cytosol. Dihydrodipicolinate reductase (NADPH), reversible, no gene assigned.
- H2O + Succinyl-CoA + 2,3,4,5-Tetrahydrodipicolinate => CoA + N-Succinyl-2-L-amino-6-oxoheptanedioate in the cytosol. tetrahydrodipicolinate succinylase (EC 2.3.1.117), encoded by g.242186.CDS.1986 or g.242186.CDS.1986.
- LL-2,6-Diaminoheptanedioate <=> meso-2,6-Diaminoheptanedioate in the cytosol. diaminopimelate epimerase (EC 5.1.1.7), encoded by g.242186.CDS.1911.
- meso-2,6-Diaminoheptanedioate + H+ => CO2 + L-lysinium(1+) in the cytosol. diaminopimelate decarboxylase (EC 4.1.1.20), encoded by g.242186.CDS.2772 or g.242186.CDS.2737.
- H+ + L-lysinium(1+) => 1,5-Diaminopentane + CO2 in the cytosol. lysine decarboxylase (EC 4.1.1.18), encoded by g.242186.CDS.2829 or g.242186.CDS.2151.
- H2O + NAD+ + L-saccharopinate(1-) <=> 2-Oxoglutarate + H+ + L-lysinium(1+) + NADH in the cytosol. N6-(L-1,3-Dicarboxypropyl)-L-lysine:NAD+ oxidoreductase (EC 1.5.1.7), encoded by g.242186.CDS.1336.
- L-2-Amino-6-oxopimelate => H2O + H+ + 2,3,4,5-Tetrahydrodipicolinate in the cytosol. L-2-Amino-6-oxopimelate conversion to 2,3,4,5-Tetrahydrodipicolinate (spontaneous), encoded by unknown gene.
- H2O + N-Succinyl-LL-2,6-diaminoheptanedioate => LL-2,6-Diaminoheptanedioate + Succinate in the cytosol. succinyl-diaminopimelate desuccinylase (EC 3.5.1.18), encoded by g.242186.CDS.534.